blankName (saracardoso/Metabolic_Models): Alanine, aspartate and glutamate metabolism
Organism: Homo sapiens
37 reactions and 37 genes.

reaction | equation | compartment | EC | gene rule | PMID
MAR03822 | 1-pyrroline-5-carboxylate + 2 H2O + NAD+ → glutamate + H+ + NADH | mitochondria | 1.5.1.12 | ALDH4A1 | - Closed in the default model.
MAR03804 | AKG + 2 H+ + NADPH + NH3 ⇌ glutamate + H2O + NADP+ | mitochondria | 1.4.1.3 | GLUD1 or GLUD2 | 11254391, 3377777
MAR03827 | AKG + aspartate ⇌ glutamate + OAA | mitochondria | 2.6.1.1 | GOT2 | 3207426, 7499788, 7719646
MAR03862 | asparagine + H2O → aspartate + H+ + NH3 | mitochondria | 3.4.19.5 | ASRGL1 or ASPG | - Closed in the default model.
MAR08626 | acetyl-CoA + aspartate → CoA + H+ + N-acetyl-L-aspartate | mitochondria | - | ASPNAT | - Closed in the default model.
MAR03870 | GSSG + H+ + NADPH → 2 GSH + NADP+ | mitochondria | 1.8.1.7 | GSR | 10708558, 10781871, 1154381, 12821209, 237922, 3003504, 31912, 4380255, 6170346, 8981046, 9621574
MAR03873 | 2 ATP + CO2 + H2O + NH3 → 2 ADP + carbamoyl-phosphate + 2 H+ + Pi | mitochondria | 6.3.4.16 | CPS1 | 15897806, 175068, 2893372, 3886433, 4347313, 7248316 Closed in the default model.
MAR08654 | 2 ATP + HCO3- + NH3 → 2 ADP + carbamoyl-phosphate + H+ + Pi | mitochondria | 6.3.4.16 | CPS1 | - Closed in the default model.
MAR03892 | glutamine + H2O → glutamate + H+ + NH3 | mitochondria | 3.5.1.2, 3.5.1.38 | GLS | 11015561, 11130979, 17267261, 6704422
MAR04118 | GSSG + H+ + NADPH → 2 GSH + NADP+ | cytosol | 1.8.1.7 | GSR | 10708558, 10781871, 1154381, 12821209, 237922, 3003504, 31912, 4380255, 6170346, 8981046, 9621574
MAR06969 | H2O + N-acetyl-L-asparagine → acetate + asparagine | cytosol | 3.5.1.15 | ASPA or ACY3 | 10837925, 8252036 Closed in the default model.
MAR04172 | asparagine + H2O → aspartate + H+ + NH3 | cytosol | 3.5.1.1, 3.5.1.38 | ASRGL1 or ASPG | 4311065, 4894450 Closed in the default model.
MAR03811 | aspartate + ATP + citrulline → AMP + argininosuccinate + H+ + PPi | cytosol | 6.3.4.5 | ASS1 | 12055339, 518841, 6194510, 650761, 652976, 7776957 Closed in the default model.
MAR03813 | arginine + fumarate ⇌ argininosuccinate | cytosol | 4.3.2.1 | ASL or CRCP | 11092456, 12055339
MAR03829 | AKG + aspartate → glutamate + OAA | cytosol | 2.6.1.1 | GOT1 or GOT1L1 | 3207426, 7499788, 7719646 Closed in the default model.
MAR03890 | ATP + glutamate + NH3 → ADP + glutamine + Pi | cytosol | 6.3.1.2 | GLUL or LGSN | 11080211, 1356223, 14583610, 16213501, 7595668, 8838581, 9053810 Closed in the default model.
MAR09802 | glutamine + H2O → glutamate + H+ + NH3 | cytosol | 3.5.1.2, 3.5.1.38 | GLS2 | 11015561, 11130979, 17267261, 6704422 Closed in the default model.
MAR04690 | glutamate + H+ → 4-aminobutyrate + CO2 | cytosol | 4.1.1.15 | GAD1 or GAD2 | - Closed in the default model.
MAR06970 | (S)-2-aminobutanoate + AKG ⇌ 2-oxobutyrate + glutamate | cytosol | 2.6.1.2 | GPT | 6820415
MAR03903 | aspartate + ATP + glutamine + H2O → AMP + asparagine + glutamate + H+ + PPi | cytosol | 6.3.5.4 | ASNS | 4216348 Closed in the default model.
MAR04196 | glutamine + pyruvate → 2-oxoglutaramate + alanine | cytosol | 2.6.1.15, 2.6.1.63 | KYAT1 | 12850267, 1296212, 3003500, 4762917, 4797019, 4822504, 5059882 Closed in the default model.
MAR04114 | 2-oxoglutaramate + H2O → AKG + H+ + NH3 | cytosol | 3.5.1.3 | NIT2 | 3003502, 319948, 4436326, 5114531, 894284 Closed in the default model.
MAR03899 | AKG + alanine → glutamate + pyruvate | cytosol | 2.6.1.2 | GPT | 15663181, 2088925, 454616 Closed in the default model.
MAR07642 | D-alanine ⇌ alanine | cytosol | - | PLPBP | -
MAR03831 | aspartate → fumarate + H+ + NH3 | cytosol | 4.3.1.1 | FH | - Closed in the default model.
MAR07641 | D-aspartate + H2O + O2 → H+ + H2O2 + NH3 + OAA | peroxisome | 1.4.3.1 | DDO | -
MAR08628 | H2O + N-acetyl-L-aspartate → acetate + aspartate | cytosol | 3.5.1.15 | ASPA or ACY3 | - Closed in the default model.
MAR03802 | AKG + 2 H+ + NADH + NH3 → glutamate + H2O + NAD+ | mitochondria | 1.4.1.3 | GLUD1 or GLUD2 | 11254391, 3377777 Closed in the default model.
MAR03865 | 3-sulfinoalanine + AKG + H+ → 3-sulfinylpyruvic acid + glutamate | mitochondria | 2.6.1.1, 2.6.1.7 | GOT2 | -
MAR04109 | AKG + alanine → glutamate + pyruvate | mitochondria | 2.6.1.2 | GPT2 | 15663181, 2088925, 454616 Closed in the default model.
MAR04197 | glutamine + pyruvate → 2-oxoglutaramate + alanine | mitochondria | 2.6.1.15, 2.6.1.63 | AADAT or KYAT3 | 12850267, 1296212, 3003500, 4762917, 4797019, 4822504, 5059882 Closed in the default model.
MAR04115 | 2-oxoglutaramate + H2O → AKG + H+ + NH3 | mitochondria | 3.5.1.3 | NIT2 | 3003502, 319948, 4436326, 5114531, 894284 Closed in the default model.
MAR04693 | 4-aminobutyrate + AKG → glutamate + succinate semialdehyde | mitochondria | 2.6.1.19 | ABAT | - Closed in the default model.
MAR04287 | H2O + NADP+ + succinate semialdehyde → 2 H+ + NADPH + succinate | mitochondria | 1.2.1.16 | LDHA | 4066712, 7814412
MAR04285 | H2O + NAD+ + succinate semialdehyde → 2 H+ + NADH + succinate | mitochondria | 1.2.1.24, 1.2.1.16 | ALDH5A1 or KIAA0319 | 3190233, 656447, 7616245, 7814412 Closed in the default model.
MAR11565: Formation of 4-Hydroxy-Butyrate | H+ + NADH + succinate semialdehyde → NAD+ + 4-Hydroxy-Butyrate | mitochondria | 2.3.1.9 | - | 9553943, 3126356
MAR06780 | AKG + tyrosine → 4-hydroxyphenylpyruvate + glutamate | mitochondria | 2.6.1.5, 2.6.1.57, 2.6.1.1 | GOT2 or TAT | -